Sulfur metabolism - Tissierella sp. Yu-01
KEGG pathway tis00920
Organism: Tissierella sp. Yu-01 (Prokaryotes > Bacteria > other Bacillota > Tissierella)
Projected from a reference pathway through KEGG orthologs, so not all of it need apply to this organism.
Class: Metabolism > Energy metabolism

Cysteine biosynthesis, serine => cysteine (module M00021, complete in this genome)
1) L-Serine => O-Acetyl-L-serine. L-Serine + Acetyl-CoA <=> O-Acetyl-L-serine + CoA (R00586, EC 2.3.1.30). Catalysed by serine O-acetyltransferase: cysE (P3962_05105).
2) O-Acetyl-L-serine + Hydrogen sulfide => L-Cysteine. O-Acetyl-L-serine + Hydrogen sulfide <=> L-Cysteine + Acetate (R00897, EC 2.5.1.47). Catalysed by cysteine synthase: cysK (P3962_05110).

Further reactions
3'-Phosphoadenylyl sulfate => Adenylyl sulfate. 3'-Phosphoadenylyl sulfate + H2O <=> Adenylyl sulfate + Orthophosphate (R00508, EC 3.1.3.7). Catalysed by bifunctional oligoribonuclease and PAP phosphatase NrnA: P3962_04145.

Modules complete in this genome
Cysteine biosynthesis, serine => cysteine (M00021)
